BbigeminaBOND (maureencarey/paradigm): genome-scale metabolic model of an organism or community that the file does not name
File gf_no_ortho_BbigeminaBOND.xml in the GitHub repository maureencarey/paradigm.

The model has 1146 reactions, 1070 metabolites and 285 genes. Metabolites by compartment: cytoplasm 849, extracellular 107, chloroplast 44, periplasm 37, cytosol 13, mitochondrion 12, eyespot 5, thylakoid 3.
The model file names no subsystems; reactions are grouped by the subsystem or pathway that their identifiers have in BiGG, VMH, KEGG or MetaCyc, so a group may be only a fragment of its pathway.

Subsystems (reactions, genes):
- Exchange and demand reactions: 144, 0
- Cell Envelope Biosynthesis: 70, 9
- Glycerophospholipid metabolism: 68, 12
- Cofactor and Prosthetic Group Biosynthesis: 64, 47
- Glycerolipid metabolism: 60, 6
- Nucleotide Salvage Pathway: 59, 27
- Transport, extracellular: 57, 8
- Transport, Inner Membrane: 45, 8
- Transport: 36, 15
- Alternate Carbon Metabolism: 28, 20
- Glycolysis / Gluconeogenesis: 27, 20
- Fatty Acid Metabolism: 26, 7
- Fatty acid biosynthesis: 21, 3
- tRNA charging: 20, 33
- Oxidative Phosphorylation: 20, 24
- Reactions with no subsystem: 18, 7
- Fatty acid synthesis: 18, 2
- Purine and Pyrimidine Biosynthesis: 17, 18
- Citric Acid Cycle: 15, 14
- Peptide metabolism: 14, 0
- Membrane Lipid Metabolism: 12, 1
- Phospholipid Biosynthesis: 12, 11
- Valine, leucine and isoleucine degradation: 10, 5
- Purine metabolism: 10, 7
- Lipids: 10, 2
- N-Glycan biosynthesis: 10, 6
- Lipopolysaccharide Biosynthesis / Recycling: 8, 6
- Methionine Metabolism: 8, 5
- Fatty acid activation: 8, 3
- Arginine and proline metabolism: 7, 6
- Glutamate metabolism: 7, 7
- Pentose phosphate pathway: 7, 5
- Pyruvate metabolism: 7, 4
- Quinone Biosynthesis: 7, 4
- Glycine, serine and threonine metabolism: 6, 5
- Cysteine Metabolism: 6, 14
- Fatty acid elongation: 6, 1
- Pantothenate and CoA biosynthesis: 5, 2
- Energy Metabolism: 5, 5
- Glycine and Serine Metabolism: 5, 2
- Retinol metabolism: 5, 1
- Cholesterol metabolism: 4, 2
- Vitamins & Cofactor Biosynthesis: 4, 1
- Glutathione metabolism: 4, 1
- Alanine and Aspartate Metabolism: 4, 3
- Nucleotides: 4, 4
- TCA cycle: 4, 5
- Phosphoglycerolipid metabolism: 4, 0
- Inorganic Ion Transport and Metabolism: 4, 3
- Porphyrin and chlorophyll metabolism: 4, 6
- Fatty acid oxidation: 4, 1
- Fructose and mannose metabolism: 3, 2
- Starch and sucrose metabolism: 3, 3
- Nitrogen metabolism: 3, 2
- One carbon pool by folate: 3, 2
- Aromatic Compounds Degradation, B Ketoadipate pathway: 3, 1
- Selenoamino acid metabolism: 3, 2
- Lysine metabolism: 3, 3
- Photosynthesis: 3, 3
- Folate biosynthesis: 3, 1
- Folate Metabolism: 2, 3
- Biomass and maintenance functions: 2, 4
- Anaplerotic Reactions: 2, 2
- Histidine metabolism: 2, 2
- Gluconeogenesis: 2, 3
- Redox Metabolism: 2, 1
- Nucleotide Metabolism: 2, 2
- Inositol phosphate metabolism: 2, 1
- Drug metabolism - other enzymes: 2, 2
- Fatty Acid Degradation: 2, 2
- Membrane bioenergetics: 2, 2
- Cofactor and Prosthetic Group Metabolism: 2, 4
- Sterol Metabolism: 2, 2
- Methylglyoxal Metabolism: 2, 2
- Polyprenyl Metabolism: 2, 2
- Carbohydrates and related molecules: 2, 2
- Pyrimidine metabolism: 2, 2
- Sphingolipid metabolism: 2, 1
- Respiratory chain: 2, 1
- Putative Transporters: 2, 0
- Transport, thylakoid lumen: 2, 1
- Fatty acid elongation in mitochondria: 2, 1
- Biosynthesis of steroids: 2, 2
- Aminosugars metabolism: 1, 1
- Tyrosine, Tryptophan, and Phenylalanine Metabolism: 1, 1
- Teichoic acid biosynthesis: 1, 1
- Ubiquinone Biosynthesis: 1, 1
- Vitamins and Cofactor Biosynthesis: 1, 1
- Cofactor recycling: 1, 1
- Benzoate degradation: 1, 1
- ROS Detoxification: 1, 2
- Riboflavin metabolism: 1, 1
- Phosphate and sulfur: 1, 1
- Threonine and Lysine Metabolism: 1, 1
- Other Amino Acid Metabolism: 1, 1
- Pyruvate Met: 1, 1
- Phenylalanine metabolism: 1, 1
- Nitrite metabolism: 1, 1
- Transport of unknown mechanism: 1, 1
- Terpenoid backbone biosynthesis: 1, 1
- Alanine, aspartate and glutamate metabolism: 1, 1
- Valine, leucine, and isoleucine metabolism: 1, 1
- Lipid Metabolism: 1, 1
- Translation: 1, 1
- Central Metabolism: 1, 1
- Thiamin Biosynthesis: 1, 1
- Aromatic Compound degradation: 1, 1
- Biosynthesis of unsaturated fatty acids: 1, 1
- Cofactor biosynthesis: Riboflavin biosynthesis: 1, 2
- Alternate Carbon, Butanediol Metabolism: 1, 4
- Glycolysis/Gluconeogensis/Butanoate metabolism: 1, 0
- FUM transport: 1, 0
- Pyruvate metabolism;Glyoxylate metabolism: 1, 0
- Secondary transporters: 1, 0
- Glycolysis / Gluconeogenesis;Alanine and aspartate metabolism: 1, 1
- Pyruvate metabolism;CO2 fixation: 1, 1
- Glycolysis / Gluconeogenesis;Carbon fixation: 1, 1
- Carbon fixation: 1, 1
- TCA cycle;CO2 fixation: 1, 2
- tRNA Metabolism: 1, 1
- Transport, ABC system: 1, 1
- C5-Branched dibasic acid metabolism: 1, 1
- Carotenoid biosynthesis: 1, 1
- Intracellular demand: 1, 0
- Pyridoxine Metabolism: 1, 0
- Transport, mitochondria: 1, 0
- Amino acid metabolism: Histidine metabolism: 1, 0
- Vitamin B6 metabolism: 1, 0

Biomass reaction generic_biomass: 0.1364 L-Alanine [cytoplasm] + 0.1349 L-Arginine [cytoplasm] + 0.6245 L-Asparagine [cytoplasm] + 0.2994 L-Aspartate [cytoplasm] + 60.01 ATP [cytoplasm] + 0.0674 L-Cysteine [cytoplasm] + 0.1353 L-Glutamine [cytoplasm] + 0.3505 L-Glutamate [cytoplasm] + 0.1827 Glycine [cytoplasm] + 0.1063 L-Histidine [cytoplasm] + 0.3566 L-Isoleucine [cytoplasm] + 0.3405 L-Leucine [cytoplasm] + 0.5124 L-Lysine [cytoplasm] + 0.1019 L-Methionine [cytoplasm] + 0.1823 L-Phenylalanine [cytoplasm] + 0.1085 L-Proline [cytoplasm] + 0.3055 L-Serine [cytoplasm] + 0.2045 L-Threonine [cytoplasm] + 0.02095 L-Tryptophan [cytoplasm] + 0.1379 L-Tyrosine [cytoplasm] + 0.203 L-Valine [cytoplasm] => 59.81 ADP [cytoplasm] + biomass [cytosol] + 59.81 H+ [cytoplasm] + 59.806 Phosphate [cytoplasm]

Biomass reaction protein aggregate reaction for biomass: 0.1364 L-Alanyl-tRNA(Ala) [cytoplasm] + 0.1349 L-Arginyl-tRNA(Arg) [cytoplasm] + 0.6245 L-Asparaginyl-tRNA(Asn) [cytoplasm] + 0.2994 L-Aspartyl-tRNA(Asp) [cytoplasm] + 0.0674 L-Cysteinyl-tRNA(Cys) [cytoplasm] + 0.1 N Formylmethionyl tRNA [cytosol] + 0.1353 L-Glutaminyl-tRNA(Gln) [cytoplasm] + 0.3505 L-Glutamyl-tRNA(Glu) [cytoplasm] + 0.1827 Glycyl-tRNA(Gly) [cytoplasm] + 0.1063 L-Histidyl-tRNA(His) [cytoplasm] + 0.3566 L-Isoleucyl-tRNA(Ile) [cytoplasm] + 0.3405 L-Leucyl-tRNA(Leu) [cytoplasm] + 0.5124 L-Lysine-tRNA (Lys) [cytoplasm] + 0.1019 L-Methionyl-tRNA (Met) [cytoplasm] + 0.1823 L-Phenylalanyl-tRNA(Phe) [cytoplasm] + 0.1085 L-Prolyl-tRNA(Pro) [cytoplasm] + 0.3055 L-Seryl-tRNA(Ser) [cytoplasm] + 0.2045 L-Threonyl-tRNA(Thr) [cytoplasm] + 0.02095 L-Tryptophanyl-tRNA(Trp) [cytoplasm] + 0.1379 L-Tyrosyl-tRNA(Tyr) [cytoplasm] + 0.203 L-Valyl-tRNA(Val) [cytoplasm] => protein [cytosol]